blankName (saracardoso/Metabolic_Models): N-glycan metabolism
Organism: Homo sapiens
84 reactions and 69 genes.

reaction | equation | compartment | EC | gene rule | PMID
MAR07274 | dolichyl-phosphate-D-mannose + G00006 → dolichyl-phosphate + G10595 + H+ | endoplasmic reticulum | 2.4.1.258 | ALG3 | -
MAR07261 | dolichyl-phosphate + H2O → dolichol + Pi | endoplasmic reticulum | 2.4.1.256 | ALG10 | -
MAR00333: Dolichol Diffusion, Human (Uterus) | dolichol [endoplasmic reticulum] ⇌ dolichol [cytosol] | several | 3.6.1.43 | - | -
MAR07263 | CTP + dolichol → CDP + dolichyl-phosphate + H+ | cytosol | 2.7.1.108 | DOLK | -
MAR07264 | dolichyl-phosphate + UDP-N-acetylglucosamine → N-acetyl-D-glucosaminyldiphosphodolichol + UMP | cytosol | 2.7.8.15 | DPAGT1 | -
MAR07265 | N-acetyl-D-glucosaminyldiphosphodolichol + UDP-N-acetylglucosamine → H+ + N,N-chitobiosyldiphosphodolichol + UDP | cytosol | 2.4.1.141 | ALG13 or ALG14 | -
MAR07266 | GDP-mannose + N,N-chitobiosyldiphosphodolichol → beta-D-mannosyldiacetylchitobiosyldiphosphodolichol + GDP + H+ | cytosol | 2.4.1.142 | ALG1 | -
MAR07267 | beta-D-mannosyldiacetylchitobiosyldiphosphodolichol + GDP-mannose → alpha-D-mannosyl-beta-D-mannosyl-diacetylchitobiosyldiphosphodolichol + GDP + H+ | cytosol | 2.4.1.132 | ALG2 | -
MAR07268 | alpha-D-mannosyl-beta-D-mannosyl-diacetylchitobiosyldiphosphodolichol + GDP-mannose → G00005 + GDP + H+ | cytosol | 2.4.1.257 | ALG2 | -
MAR07269 | G00005 + GDP-mannose → G10526 + GDP + H+ | cytosol | 2.4.1.131 | ALG11 | -
MAR07270 | G10526 + GDP-mannose → G00006 + GDP + H+ | cytosol | 2.4.1.131 | ALG11 | -
MAR07271 | dolichyl-phosphate + GDP-mannose → dolichyl-phosphate-D-mannose + GDP | cytosol | 2.4.1.83 | (DPM1 and DPM2 and DPM3) or ALG12 | -
MAR01818: UDPglucose:Dolichyl-Phosphate Beta-D-Glucosyltransferase (Liver) | dolichyl-phosphate + UDP-glucose → UDP + dolichyl-D-glucosyl-phosphate | cytosol | 2.4.1.117 | ALG5 | 8280060
MAR00316: Dolichyl Beta-D-Glucosyl Phosphate Flippase (Liver) | dolichyl-D-glucosyl-phosphate [cytosol] → dolichyl-D-glucosyl-phosphate [endoplasmic reticulum] | several | - | - | 12137737
MAR07279 | dolichyl-D-glucosyl-phosphate + G00007 → dolichyl-phosphate + G10598 + H+ | endoplasmic reticulum | 2.4.1.267 | ALG6 | -
MAR07278 | dolichyl-phosphate + UDP-glucose → dolichyl-D-glucosyl-phosphate + UDP | endoplasmic reticulum | 2.4.1.117 | ALG5 | -
MAR07280 | dolichyl-D-glucosyl-phosphate + G10598 → dolichyl-phosphate + G10599 + H+ | endoplasmic reticulum | 2.4.1.265 | ALG8 | -
MAR07281 | dolichyl-D-glucosyl-phosphate + G10599 → (Glc)3 (GlcNAc)2 (Man)9 (PP-Dol)1 + dolichyl-phosphate + H+ | endoplasmic reticulum | 2.4.1.256 | ALG10 or ALG10B or ALG8 | -
MAR07285 | (Glc)3 (GlcNAc)2 (Man)9 (PP-Dol)1 + [protein]-L-asparagine → (alpha-D-Glucosyl)3-(alpha-D-mannosyl)8-beta-D-mannosyl-diacetylchitobiosyl-L-asparagine (protein) + dolichyl-diphosphate + H+ | endoplasmic reticulum | 2.4.99.18 | (RPN2 and DAD1 and STT3A and RPN1 and DDOST) or (TUSC3 and RPN2 and DAD1 and STT3B and RPN1 and DDOST) | -
MAR07286 | (alpha-D-Glucosyl)3-(alpha-D-mannosyl)8-beta-D-mannosyl-diacetylchitobiosyl-L-asparagine (protein) + H2O → (alpha-D-Glucosyl)2-(alpha-D-mannosyl)8-beta-D-mannosyl-diacetylchitobiosyl-L-asparagine (protein) + glucose | endoplasmic reticulum | 3.2.1.106 | MOGS | -
MAR07287 | (alpha-D-Glucosyl)2-(alpha-D-mannosyl)8-beta-D-mannosyl-diacetylchitobiosyl-L-asparagine (protein) + H2O → (alpha-D-Glucosyl)-(alpha-D-mannosyl)8-beta-D-mannosyl-diacetylchitobiosyl-L-asparagine (protein) + glucose | endoplasmic reticulum | 3.2.1.84 | GANAB | -
MAR07288 | (alpha-D-Glucosyl)-(alpha-D-mannosyl)8-beta-D-mannosyl-diacetylchitobiosyl-L-asparagine (protein) + H2O → glucosyl-(alpha-D-mannosyl)7-beta-D-mannosyl-diacetylchitobiosyl-L-asparagine, isoform C (protein) + mannose | endoplasmic reticulum | - | - | - Closed in the default model.
MAR07291 | glucosyl-(alpha-D-mannosyl)7-beta-D-mannosyl-diacetylchitobiosyl-L-asparagine, isoform C (protein) + H2O → glucosyl-(alpha-D-mannosyl)6-beta-D-mannosyl-diacetylchitobiosyl-L-asparagine (protein) + mannose | endoplasmic reticulum | 3.2.1.113 | MAN1A1 or MAN1C1 or MAN1B1 or MAN1A2 | - Closed in the default model.
MAR07289 | (alpha-D-Glucosyl)-(alpha-D-mannosyl)8-beta-D-mannosyl-diacetylchitobiosyl-L-asparagine (protein) + H2O → glucosyl-(alpha-D-mannosyl)7-beta-D-mannosyl-diacetylchitobiosyl-L-asparagine, isoform B (protein) + mannose | endoplasmic reticulum | 3.2.1.113 | MAN1A1 or MAN1C1 or MAN1B1 or MAN1A2 | -
MAR07292 | glucosyl-(alpha-D-mannosyl)7-beta-D-mannosyl-diacetylchitobiosyl-L-asparagine, isoform B (protein) + H2O → glucosyl-(alpha-D-mannosyl)6-beta-D-mannosyl-diacetylchitobiosyl-L-asparagine (protein) + mannose | endoplasmic reticulum | - | - | -
MAR07290 | (alpha-D-Glucosyl)-(alpha-D-mannosyl)8-beta-D-mannosyl-diacetylchitobiosyl-L-asparagine (protein) + H2O → (alpha-D-mannosyl)8-beta-D-mannosyl-diacetylchitobiosyl-L-asparagine (protein) + glucose | endoplasmic reticulum | - | - | - Closed in the default model.
MAR07293 | (alpha-D-mannosyl)8-beta-D-mannosyl-diacetylchitobiosyl-L-asparagine (protein) + H2O → (alpha-D-mannosyl)7-beta-D-mannosyl-diacetylchitobiosyl-L-asparagine, isoform B (protein) + mannose | endoplasmic reticulum | 3.2.1.113 | MAN1A1 or MAN1C1 or MAN1B1 or MAN1A2 | - Closed in the default model.
MAR08691 | dolichyl-diphosphate + H2O → dolichyl-phosphate + H+ + Pi | endoplasmic reticulum | - | DOLPP1 | -
MAR08692 | dolichyl-D-glucosyl-phosphate + H2O → dolichyl-phosphate + glucose + H+ | endoplasmic reticulum | - | - | - Closed in the default model.
MAR07275 | dolichyl-phosphate-D-mannose + G10595 → dolichyl-phosphate + G10596 + H+ | endoplasmic reticulum | 2.4.1.259 | (DPM1 and DPM2 and DPM3) or ALG9 | -
MAR07276 | dolichyl-phosphate-D-mannose + G10596 → dolichyl-phosphate + G10597 + H+ | endoplasmic reticulum | 2.4.1.260 | ALG12 or ALG3 | -
MAR07277 | dolichyl-phosphate-D-mannose + G10597 → dolichyl-phosphate + G00007 + H+ | endoplasmic reticulum | 2.4.1.261 | ALG9 | -
MAR07301 | (alpha-D-Glucosyl)3-(alpha-D-mannosyl)8-beta-D-mannosyl-diacetylchitobiosyl-L-asparagine (protein) + 4 H2O → (alpha-D-mannosyl)7-beta-D-mannosyl-diacetylchitobiosyl-L-asparagine, isoform A (protein) + 3 glucose + mannose | Golgi apparatus | - | - | - Closed in the default model.
MAR07310 | (alpha-D-mannosyl)7-beta-D-mannosyl-diacetylchitobiosyl-L-asparagine, isoform A (protein) + H2O → (alpha-D-mannosyl)6-beta-D-mannosyl-diacetylchitobiosyl-L-asparagine (protein) (A) + mannose | Golgi apparatus | 3.2.1.113 | MAN1A1 or MAN1C1 or MAN1B1 or MAN1A2 | - Closed in the default model.
MAR07315 | (alpha-D-mannosyl)6-beta-D-mannosyl-diacetylchitobiosyl-L-asparagine (protein) (A) + H2O → (alpha-D-mannosyl)5-beta-D-mannosyl-diacetylchitobiosyl-L-asparagine (protein) (C) + mannose | Golgi apparatus | 3.2.1.113 | MAN1A1 or MAN1C1 or MAN1B1 or MAN1A2 | - Closed in the default model.
MAR07320 | (alpha-D-mannosyl)5-beta-D-mannosyl-diacetylchitobiosyl-L-asparagine (protein) (C) + H2O → (alpha-D-mannosyl)4-beta-D-mannosyl-diacetylchitobiosyl-L-asparagine (protein) + mannose | Golgi apparatus | 3.2.1.113 | MAN1A1 or MAN1C1 or MAN1B1 or MAN1A2 | - Closed in the default model.
MAR07323 | (alpha-D-mannosyl)4-beta-D-mannosyl-diacetylchitobiosyl-L-asparagine (protein) + UDP-N-acetylglucosamine → H+ + nm4masn + UDP | Golgi apparatus | 2.4.1.101 | MGAT1 | -
MAR07324 | 2 H2O + nm4masn → 2 mannose + nm2masn | Golgi apparatus | 3.2.1.114 | MAN2A1 or MAN2A2 | -
MAR07325 | nm2masn + UDP-N-acetylglucosamine → H+ + n2m2masn + UDP | Golgi apparatus | 2.4.1.143 | MGAT2 | -
MAR07326 | n2m2masn + UDP-N-acetylglucosamine → H+ + n2m2nmasn + UDP | Golgi apparatus | 2.4.1.144 | MGAT3 | -
MAR07327 | n2m2masn + UDP-N-acetylglucosamine → G00020 + H+ + UDP | Golgi apparatus | 2.4.1.145 | MGAT4A or MGAT4B or MGAT4C | -
MAR07328 | G00020 + UDP-N-acetylglucosamine → G00021 + H+ + UDP | Golgi apparatus | 2.4.1.155 | MGAT5 | -
MAR07329 | G00021 + UDP-N-acetylglucosamine → G00022 + H+ + UDP | Golgi apparatus | 2.4.1.201 | MGAT4C | 10570912
MAR07332 | GDP-L-fucose + n2m2masn → fn2m2masn + GDP + H+ | Golgi apparatus | 2.4.1.68 | FUT8 | - Closed in the default model.
MAR07333 | fn2m2masn + 2 UDP-galactose → 2 H+ + l2fn2m2masn + 2 UDP | Golgi apparatus | 2.4.1.38 | B4GALT1 or B4GALT2 or B4GALT5 or B4GALT3 | - Closed in the default model.
MAR07334 | 2 CMP-N-acetylneuraminate + l2fn2m2masn → 2 CMP + 2 H+ + PA6 | Golgi apparatus | 2.4.99.1 | ST6GAL1 or ST6GAL2 | - Closed in the default model.
MAR08693 | n2m2masn + UDP-N-acetylglucosamine → H+ + n3m2masn + UDP | Golgi apparatus | 2.4.1.145 | MGAT4A or MGAT4B or MGAT4C | -
MAR08694 | n3m2masn + UDP-N-acetylglucosamine → H+ + n4m2masn + UDP | Golgi apparatus | 2.4.1.155 | MGAT5 | -
MAR08695 | n4m2masn + UDP-N-acetylglucosamine → H+ + n5m2masn + UDP | Golgi apparatus | - | - | -
MAR07313 | (alpha-D-mannosyl)7-beta-D-mannosyl-diacetylchitobiosyl-L-asparagine, isoform A (protein) + H2O → (alpha-D-mannosyl)6-beta-D-mannosyl-diacetylchitobiosyl-L-asparagine (protein) (C) + mannose | Golgi apparatus | 3.2.1.113 | MAN1A1 or MAN1C1 or MAN1B1 or MAN1A2 | - Closed in the default model.
MAR07319 | (alpha-D-mannosyl)6-beta-D-mannosyl-diacetylchitobiosyl-L-asparagine (protein) (C) + H2O → (alpha-D-mannosyl)5-beta-D-mannosyl-diacetylchitobiosyl-L-asparagine (protein) (C) + mannose | Golgi apparatus | 3.2.1.113 | MAN1A1 or MAN1C1 or MAN1B1 or MAN1A2 | - Closed in the default model.
MAR07302 | (alpha-D-Glucosyl)2-(alpha-D-mannosyl)8-beta-D-mannosyl-diacetylchitobiosyl-L-asparagine (protein) + 3 H2O → (alpha-D-mannosyl)7-beta-D-mannosyl-diacetylchitobiosyl-L-asparagine, isoform A (protein) + 2 glucose + mannose | Golgi apparatus | - | - | - Closed in the default model.
MAR07303 | (alpha-D-Glucosyl)-(alpha-D-mannosyl)8-beta-D-mannosyl-diacetylchitobiosyl-L-asparagine (protein) + 2 H2O → (alpha-D-mannosyl)7-beta-D-mannosyl-diacetylchitobiosyl-L-asparagine, isoform A (protein) + glucose + mannose | Golgi apparatus | - | - | - Closed in the default model.
MAR07304 | glucosyl-(alpha-D-mannosyl)7-beta-D-mannosyl-diacetylchitobiosyl-L-asparagine, isoform C (protein) + 2 H2O → (alpha-D-mannosyl)6-beta-D-mannosyl-diacetylchitobiosyl-L-asparagine (protein) (C) + glucose + mannose | Golgi apparatus | - | - | - Closed in the default model.
MAR07305 | glucosyl-(alpha-D-mannosyl)7-beta-D-mannosyl-diacetylchitobiosyl-L-asparagine, isoform B (protein) + 2 H2O → (alpha-D-mannosyl)6-beta-D-mannosyl-diacetylchitobiosyl-L-asparagine (protein) (B2) + glucose + mannose | Golgi apparatus | - | - | - Closed in the default model.
MAR07317 | (alpha-D-mannosyl)6-beta-D-mannosyl-diacetylchitobiosyl-L-asparagine (protein) (B2) + H2O → (alpha-D-mannosyl)5-beta-D-mannosyl-diacetylchitobiosyl-L-asparagine (protein) (B1) + mannose | Golgi apparatus | 3.2.1.113 | MAN1A1 or MAN1C1 or MAN1B1 or MAN1A2 | - Closed in the default model.
MAR07321 | (alpha-D-mannosyl)5-beta-D-mannosyl-diacetylchitobiosyl-L-asparagine (protein) (B1) + H2O → (alpha-D-mannosyl)4-beta-D-mannosyl-diacetylchitobiosyl-L-asparagine (protein) + mannose | Golgi apparatus | 3.2.1.113 | MAN1A1 or MAN1C1 or MAN1B1 or MAN1A2 | -
MAR07318 | (alpha-D-mannosyl)6-beta-D-mannosyl-diacetylchitobiosyl-L-asparagine (protein) (B2) + H2O → (alpha-D-mannosyl)5-beta-D-mannosyl-diacetylchitobiosyl-L-asparagine (protein) (B2) + mannose | Golgi apparatus | 3.2.1.113 | MAN1A1 or MAN1C1 or MAN1B1 or MAN1A2 | - Closed in the default model.
MAR07322 | (alpha-D-mannosyl)5-beta-D-mannosyl-diacetylchitobiosyl-L-asparagine (protein) (B2) + H2O → (alpha-D-mannosyl)4-beta-D-mannosyl-diacetylchitobiosyl-L-asparagine (protein) + mannose | Golgi apparatus | 3.2.1.113 | MAN1A1 or MAN1C1 or MAN1B1 or MAN1A2 | - Closed in the default model.
MAR07306 | glucosyl-(alpha-D-mannosyl)6-beta-D-mannosyl-diacetylchitobiosyl-L-asparagine (protein) + 2 H2O → (alpha-D-mannosyl)5-beta-D-mannosyl-diacetylchitobiosyl-L-asparagine (protein) (B1) + glucose + mannose | Golgi apparatus | - | - | -
MAR07308 | (alpha-D-mannosyl)8-beta-D-mannosyl-diacetylchitobiosyl-L-asparagine (protein) + H2O → (alpha-D-mannosyl)7-beta-D-mannosyl-diacetylchitobiosyl-L-asparagine, isoform A (protein) + mannose | Golgi apparatus | 3.2.1.113 | MAN1A1 or MAN1C1 or MAN1B1 or MAN1A2 | - Closed in the default model.
MAR07309 | (alpha-D-mannosyl)8-beta-D-mannosyl-diacetylchitobiosyl-L-asparagine (protein) + H2O → (alpha-D-mannosyl)7-beta-D-mannosyl-diacetylchitobiosyl-L-asparagine, isoform C (protein) + mannose | Golgi apparatus | 3.2.1.113 | MAN1A1 or MAN1C1 or MAN1B1 or MAN1A2 | - Closed in the default model.
MAR07314 | (alpha-D-mannosyl)7-beta-D-mannosyl-diacetylchitobiosyl-L-asparagine, isoform C (protein) + H2O → (alpha-D-mannosyl)6-beta-D-mannosyl-diacetylchitobiosyl-L-asparagine (protein) (C) + mannose | Golgi apparatus | 3.2.1.113 | MAN1A1 or MAN1C1 or MAN1B1 or MAN1A2 | - Closed in the default model.
MAR07311 | (alpha-D-mannosyl)7-beta-D-mannosyl-diacetylchitobiosyl-L-asparagine, isoform B (protein) + H2O → (alpha-D-mannosyl)6-beta-D-mannosyl-diacetylchitobiosyl-L-asparagine (protein) (B1) + mannose | Golgi apparatus | 3.2.1.113 | MAN1A1 or MAN1C1 or MAN1B1 or MAN1A2 | - Closed in the default model.
MAR07316 | (alpha-D-mannosyl)6-beta-D-mannosyl-diacetylchitobiosyl-L-asparagine (protein) (B1) + H2O → (alpha-D-mannosyl)5-beta-D-mannosyl-diacetylchitobiosyl-L-asparagine (protein) (B1) + mannose | Golgi apparatus | 3.2.1.113 | MAN1A1 or MAN1C1 or MAN1B1 or MAN1A2 | - Closed in the default model.
MAR07312 | (alpha-D-mannosyl)7-beta-D-mannosyl-diacetylchitobiosyl-L-asparagine, isoform B (protein) + H2O → (alpha-D-mannosyl)6-beta-D-mannosyl-diacetylchitobiosyl-L-asparagine (protein) (B2) + mannose | Golgi apparatus | 3.2.1.113 | MAN1A1 or MAN1C1 or MAN1B1 or MAN1A2 | - Closed in the default model.
MAR07580 | H2O + PA6 → 6-deoxy-L-galactose + de-Fuc form of PA6 | extracellular | 3.2.1.51 | FUCA2 or FUCA1 | - Closed in the default model.
MAR07582 | H2O + PA6 → 6-deoxy-L-galactose + de-Fuc form of PA6 | lysosome | 3.2.1.51 | FUCA2 or FUCA1 | - Closed in the default model.
MAR07574 | de-Fuc form of PA6 + H2O → [protein]-L-asparagine + de-Fuc form of PA6 (wo peptide linkage) | lysosome | 3.5.1.26 | AGA | -
MAR07575 | de-Fuc form of PA6 (wo peptide linkage) + H2O → de-Fuc, GlcNAc removed PA6 (wo peptide linkage) + N-acetylglucosamine | lysosome | 3.2.1.96 | ENGASE | -
MAR07576 | de-Fuc, GlcNAc removed PA6 (wo peptide linkage) + 2 H2O → l2n2m2mn + 2 N-acetylneuraminate | lysosome | 3.4.16.5, 3.2.1.18, 3.2.1.23 | CTSA or NEU2 or NEU3 or GLB1 or NEU4 or NEU1 | -
MAR07577 | 2 H2O + l2n2m2mn → 2 galactose + n2m2mn | lysosome | 3.1.6.4, 3.2.1.18, 3.2.1.23, 3.4.16.5 | CTSA and GALNS and GLB1 and NEU1 | -
MAR07578 | 2 H2O + n2m2mn → (alpha-D-mannosyl)2-beta-D-mannosyl-N-acetylglucosamine + 2 N-acetylglucosamine | lysosome | 3.2.1.52 | HEXB or HEXD or HEXA | -
MAR07428 | (alpha-D-mannosyl)2-beta-D-mannosyl-N-acetylglucosamine + 2 H2O → beta-1,4-mannose-N-acetylglucosamine + 2 mannose | lysosome | 3.2.1.24 | MAN2B2 or MAN2B1 or MAN2C1 | -
MAR07429 | beta-1,4-mannose-N-acetylglucosamine + H2O → mannose + N-acetylglucosamine | lysosome | 3.2.1.25 | MANBA | -
MAR07585 | H2O + n2m2nmasn → [protein]-L-asparagine + n2m2nm | lysosome | 3.5.1.26 | AGA | -
MAR07586 | H2O + n2m2nm → n2m2nmn + N-acetylglucosamine | lysosome | - | ENGASE | -
MAR07587 | 3 H2O + n2m2nmn → (alpha-D-mannosyl)2-beta-D-mannosyl-N-acetylglucosamine + 3 N-acetylglucosamine | lysosome | 3.2.1.52 | HEXB or HEXD or HEXA | -
MAR01532 | PPi + trans,trans,cis-geranyl-geranyl-pp ⇌ dimethylallyl-PP + farnesyl-PP | cytosol | 2.5.1.10 | GGPS1 or FDPS | 9741684, 9054372
MAR11409: Farnesyltranstransferase (Trans, Trans, Cis-Geranylgeranyl Diphosphate-Generating) | farnesyl-PP + isopentenyl-pPP → PPi + trans,trans,cis-geranyl-geranyl-pp | cytosol | 6.3.2.17 | - | -
MAR07254 | 16 isopentenyl-pPP + trans,trans,cis-geranyl-geranyl-pp → dehydrodolichol-diphosphate + 16 PPi | cytosol | 2.5.1.87 | DHDDS | -
MAR07258 | dehydrodolichol-diphosphate + H2O → dehydrodolichol-phosphate + H+ + Pi | cytosol | - | - | -
MAR07259 | dehydrodolichol-phosphate + H2O → dehydrodolichol + Pi | cytosol | - | - | -
MAR07260 | dehydrodolichol + H+ + NADPH → dolichol + NADP+ | cytosol | - | - | -

Genes: GGPS1, FDPS, DHDDS, ALG10, DOLK, DPAGT1, ALG13, ALG14, ALG1, ALG2, ALG11, DPM1, DPM2, DPM3, ALG12, ALG3, ALG9, ALG5, ALG6, ALG8, ALG10B, RPN2, DAD1, STT3A, RPN1, DDOST, TUSC3, STT3B, MOGS, GANAB, MAN1A1, MAN1C1, MAN1B1, MAN1A2, MGAT1, MAN2A1, MAN2A2, MGAT2, MGAT3, MGAT4A, MGAT4B, MGAT4C, MGAT5, FUT8, B4GALT1, B4GALT2, B4GALT5, B4GALT3, ST6GAL1, ST6GAL2, MAN2B2, MAN2B1, MAN2C1, MANBA, AGA, ENGASE, CTSA, NEU2, NEU3, GLB1, NEU4, NEU1, GALNS, HEXB, HEXD, HEXA, FUCA2, FUCA1, DOLPP1